Reactions with no subsystem in an organism or community that the file does not name (part 1 of 2)
Subsystem of TBE6-bin-02 (celawson87/reverseEcology), a genome-scale metabolic model of an organism or community that the file does not name. It holds 217 reactions and 141 genes.

1. FACOAL160(ISO), EC 6.2.1.3
   ATP + CoA + fa6 -> PPi + AMP + fa6coa  (cytosol)
   Genes: TBE6-bin-02_CDS_6096 or TBE6-bin-02_CDS_5591 or TBE6-bin-02_CDS_4670

2. isohexadecanoyl-1-acylglycerol-3-phosphate O-acyltransferase, EC 2.3.1.51
   fa6coa + 1-isohexadecanoyl-sn-glycerol 3-phosphate -> CoA + H+ + 1,2-diisohexadecanoyl-sn-glycerol 3-phosphate  (cytosol)
   Genes: TBE6-bin-02_CDS_3764 or TBE6-bin-02_CDS_5752 or TBE6-bin-02_CDS_3186

3. isohexadecanoyl-phosphatidate cytidylyltransferase, EC 2.7.7.41
   CTP + 1,2-diisohexadecanoyl-sn-glycerol 3-phosphate <-> PPi + H+ + CDP-1,2-diisohexadecanoylglycerol  (cytosol)
   Genes: TBE6-bin-02_CDS_4966

4. isohexadecanoyl-CDPdiacylglycerol:sn-glycerol-3-phosphate 3-phosphatidyltransferase, EC 2.7.8.5
   Glycerol-3-phosphate + CDP-1,2-diisohexadecanoylglycerol <-> CMP + Diisohexadecanoylphosphatidylglycerophosphate  (cytosol)
   Genes: TBE6-bin-02_CDS_5972 or TBE6-bin-02_CDS_5971

5. 14-methyl-pentadecanoyl-ACP:[acyl-carrier-protein] transferase, EC 2.3.1.0
   CoA + H+ + 14-methyl-pentadecanoyl-ACP <-> fa6coa + ACP  (cytosol)
   Genes: TBE6-bin-02_CDS_3279

6. Acyl carrier protein acetyltransferase
   CoA + Myristoyl-ACP <-> Myristoyl-CoA + ACP  (cytosol)
   Genes: TBE6-bin-02_CDS_3279

7. myristoyl-1-acylglycerol-3-phosphate O-acyltransferase, EC 2.3.1.51
   H+ + Myristoyl-CoA + 1-tetradecanoyl-sn-glycerol 3-phosphate -> CoA + 1,2-ditetradecanoyl-sn-glycerol 3-phosphate  (cytosol)
   Genes: TBE6-bin-02_CDS_3764 or TBE6-bin-02_CDS_5752 or TBE6-bin-02_CDS_3186

8. CDP-diacylglycerol synthetase (n-C14:0), EC 2.7.7.41
   CTP + 1,2-ditetradecanoyl-sn-glycerol 3-phosphate <-> PPi + H+ + CDP-1,2-ditetradecanoylglycerol  (cytosol)
   Genes: TBE6-bin-02_CDS_4966

9. Phosphatidylglycerol synthase (n-C14:0), EC 2.7.8.5
   Glycerol-3-phosphate + CDP-1,2-ditetradecanoylglycerol <-> CMP + Phosphatidylglycerophosphate ditetradecanoyl  (cytosol)
   Genes: TBE6-bin-02_CDS_5972 or TBE6-bin-02_CDS_5971

10. stearyl-ACP:[acyl-carrier-protein] transferase, EC 2.3.1.3
   CoA + Octodecanoyl-ACP <-> strcoa + ACP  (cytosol)
   Genes: TBE6-bin-02_CDS_3279

11. stearoyl-1-acylglycerol-3-phosphate O-acyltransferase, EC 2.3.1.51
   H+ + strcoa + 1-octadecanoyl-sn-glycerol 3-phosphate -> CoA + 1,2-dioctadecanoyl-sn-glycerol 3-phosphate  (cytosol)
   Genes: TBE6-bin-02_CDS_3764 or TBE6-bin-02_CDS_5752 or TBE6-bin-02_CDS_3186

12. CDP-diacylglycerol synthetase (n-C18:0), EC 2.7.7.41
   CTP + 1,2-dioctadecanoyl-sn-glycerol 3-phosphate <-> PPi + H+ + CDP-1,2-dioctadecanoylglycerol  (cytosol)
   Genes: TBE6-bin-02_CDS_4966

13. Phosphatidylglycerol synthase (n-C18:0), EC 2.7.8.5
   Glycerol-3-phosphate + CDP-1,2-dioctadecanoylglycerol <-> CMP + Phosphatidylglycerophosphate dioctadecanoyl  (cytosol)
   Genes: TBE6-bin-02_CDS_5971 or TBE6-bin-02_CDS_5972

14. 13-methyl-tetra-decanoyl-ACP:[acyl-carrier-protein] transferase, EC 2.3.1.0
   CoA + H+ + 13-methyl-tetra-decanoyl-ACP <-> fa3coa + ACP  (cytosol)
   Genes: TBE6-bin-02_CDS_3279

15. isopentadecanoyl-1-acylglycerol-3-phosphate O-acyltransferase, EC 2.3.1.51
   fa3coa + 1-isopentadecanoyl-sn-glycerol 3-phosphate -> CoA + H+ + 1,2-diisopentadecanoyl-sn-glycerol 3-phosphate  (cytosol)
   Genes: TBE6-bin-02_CDS_5752 or TBE6-bin-02_CDS_3764 or TBE6-bin-02_CDS_3186

16. isopentadecanoyl-phosphatidate cytidylyltransferase, EC 2.7.7.41
   CTP + 1,2-diisopentadecanoyl-sn-glycerol 3-phosphate <-> PPi + H+ + CDP-1,2-diisopentadecanoylglycerol  (cytosol)
   Genes: TBE6-bin-02_CDS_4966

17. isopentadecanoyl-CDPdiacylglycerol:sn-glycerol-3-phosphate 3-phosphatidyltransferase, EC 2.7.8.5
   Glycerol-3-phosphate + CDP-1,2-diisopentadecanoylglycerol <-> CMP + Diisopentadecanoylphosphatidylglycerophosphate  (cytosol)
   Genes: TBE6-bin-02_CDS_5972 or TBE6-bin-02_CDS_5971

18. 2-methylbutanoyl-CoA:[acyl-carrier-protein] transferase, EC 2.3.1.0
   2-Methylbutyryl-CoA + ACP <-> CoA + 2-methylbutyryl-ACP  (cytosol)
   Genes: TBE6-bin-02_CDS_3279

19. 4-methyl-3-oxo-hexanoyl-ACP:malonyl-[acyl-carrier-protein] C-acyltransferase (decarboxylating), EC 2.3.1.0
   H+ + Malonyl-acyl-carrierprotein- + 2-methylbutyryl-ACP -> CO2 + ACP + 4-methyl-3-oxo-hexanoyl-ACP  (cytosol)
   Genes: (TBE6-bin-02_CDS_3673 or TBE6-bin-02_CDS_3277) and (TBE6-bin-02_CDS_4529 or TBE6-bin-02_CDS_4018 or TBE6-bin-02_CDS_5835)

20. 2-methylpropionyl-CoA:[acyl-carrier-protein] transferase, EC 2.3.1.0
   Isobutyryl-CoA + ACP <-> CoA + isobutyryl-ACP  (cytosol)
   Genes: TBE6-bin-02_CDS_3279

21. 2-methylpropionyl-ACP:malonyl-[acyl-carrier-protein] C-acyltransferase (decarboxylating), EC 2.3.1.0
   H+ + Malonyl-acyl-carrierprotein- + isobutyryl-ACP -> CO2 + ACP + 4-methyl-3-oxo-pentanoyl-ACP  (cytosol)
   Genes: (TBE6-bin-02_CDS_4529 or TBE6-bin-02_CDS_5835 or TBE6-bin-02_CDS_4018) and (TBE6-bin-02_CDS_3277 or TBE6-bin-02_CDS_3673)

22. 14-methyl-hexa-decanoyl-ACP:[acyl-carrier-protein] transferase, EC 2.3.1.0
   CoA + H+ + 14-methyl-hexa-decanoyl-ACP <-> fa12coa + ACP  (cytosol)
   Genes: TBE6-bin-02_CDS_3279

23. anteisoheptadecanoyl-1-acylglycerol-3-phosphate O-acyltransferase, EC 2.3.1.51
   fa12coa + 1-anteisoheptadecanoyl-sn-glycerol 3-phosphate -> CoA + H+ + 1,2-dianteisoheptadecanoyl-sn-glycerol 3-phosphate  (cytosol)
   Genes: TBE6-bin-02_CDS_3764 or TBE6-bin-02_CDS_5752 or TBE6-bin-02_CDS_3186

24. anteisoheptadecanoyl-phosphatidate cytidylyltransferase, EC 2.7.7.41
   CTP + 1,2-dianteisoheptadecanoyl-sn-glycerol 3-phosphate <-> PPi + H+ + CDP-1,2-dianteisoheptadecanoylglycerol  (cytosol)
   Genes: TBE6-bin-02_CDS_4966

25. anteisoheptadecanoyl-CDPdiacylglycerol:sn-glycerol-3-phosphate 3-phosphatidyltransferase, EC 2.7.8.5
   Glycerol-3-phosphate + CDP-1,2-dianteisoheptadecanoylglycerol <-> CMP + Dianteisoheptadecanoylphosphatidylglycerophosphate  (cytosol)
   Genes: TBE6-bin-02_CDS_5971 or TBE6-bin-02_CDS_5972

26. 12-methyl-tetra-decanoyl-ACP:[acyl-carrier-protein] transferase, EC 2.3.1.0
   CoA + H+ + 12-methyl-tetra-decanoyl-ACP <-> fa4coa + ACP  (cytosol)
   Genes: TBE6-bin-02_CDS_3279

27. anteisopentadecanoyl-1-acylglycerol-3-phosphate O-acyltransferase, EC 2.3.1.51
   fa4coa + 1-anteisopentadecanoyl-sn-glycerol 3-phosphate -> CoA + H+ + 1,2-dianteisopentadecanoyl-sn-glycerol 3-phosphate  (cytosol)
   Genes: TBE6-bin-02_CDS_3764 or TBE6-bin-02_CDS_5752 or TBE6-bin-02_CDS_3186

28. anteisopentadecanoyl-phosphatidate cytidylyltransferase, EC 2.7.7.41
   CTP + 1,2-dianteisopentadecanoyl-sn-glycerol 3-phosphate <-> PPi + H+ + CDP-1,2-dianteisopentadecanoylglycerol  (cytosol)
   Genes: TBE6-bin-02_CDS_4966

29. anteisopentadecanoyl-CDPdiacylglycerol:sn-glycerol-3-phosphate 3-phosphatidyltransferase, EC 2.7.8.5
   Glycerol-3-phosphate + CDP-1,2-dianteisopentadecanoylglycerol <-> CMP + Dianteisopentadecanoylphosphatidylglycerophosphate  (cytosol)
   Genes: TBE6-bin-02_CDS_5971 or TBE6-bin-02_CDS_5972

30. 12-methyl-tridecanoyl-ACP:[acyl-carrier-protein] transferase, EC 2.3.1.0
   CoA + H+ + 12-methyl-tridecanoyl-ACP <-> fa1coa + ACP  (cytosol)
   Genes: TBE6-bin-02_CDS_3279

31. isotetradecanoyl-1-acylglycerol-3-phosphate O-acyltransferase, EC 2.3.1.51
   fa1coa + 1-isotetradecanoyl-sn-glycerol 3-phosphate -> CoA + H+ + 1,2-diisotetradecanoyl-sn-glycerol 3-phosphate  (cytosol)
   Genes: TBE6-bin-02_CDS_3764 or TBE6-bin-02_CDS_5752 or TBE6-bin-02_CDS_3186

32. isotetradecanoyl-phosphatidate cytidylyltransferase, EC 2.7.7.41
   CTP + 1,2-diisotetradecanoyl-sn-glycerol 3-phosphate <-> PPi + H+ + CDP-1,2-diisotetradecanoylglycerol  (cytosol)
   Genes: TBE6-bin-02_CDS_4966

33. isotetradecanoyl-CDPdiacylglycerol:sn-glycerol-3-phosphate 3-phosphatidyltransferase, EC 2.7.8.5
   Glycerol-3-phosphate + CDP-1,2-diisotetradecanoylglycerol <-> CMP + Diisotetradecanoylphosphatidylglycerophosphate  (cytosol)
   Genes: TBE6-bin-02_CDS_5972 or TBE6-bin-02_CDS_5971

34. 15-methyl-hexa-decanoyl-ACP:[acyl-carrier-protein] transferase, EC 2.3.1.0
   CoA + H+ + 15-methyl-hexa-decanoyl-ACP <-> fa11coa + ACP  (cytosol)
   Genes: TBE6-bin-02_CDS_3279

35. isoheptadecanoyl-1-acylglycerol-3-phosphate O-acyltransferase, EC 2.3.1.51
   fa11coa + 1-isoheptadecanoyl-sn-glycerol 3-phosphate -> CoA + H+ + 1,2-diisoheptadecanoyl-sn-glycerol 3-phosphate  (cytosol)
   Genes: TBE6-bin-02_CDS_3764 or TBE6-bin-02_CDS_5752 or TBE6-bin-02_CDS_3186

36. isoheptadecanoyl-phosphatidate cytidylyltransferase, EC 2.7.7.41
   CTP + 1,2-diisoheptadecanoyl-sn-glycerol 3-phosphate <-> PPi + H+ + CDP-1,2-diisoheptadecanoylglycerol  (cytosol)
   Genes: TBE6-bin-02_CDS_4966

37. isoheptadecanoyl-CDPdiacylglycerol:sn-glycerol-3-phosphate 3-phosphatidyltransferase, EC 2.7.8.5
   Glycerol-3-phosphate + CDP-1,2-diisoheptadecanoylglycerol <-> CMP + Diisoheptadecanoylphosphatidylglycerophosphate  (cytosol)
   Genes: TBE6-bin-02_CDS_5972 or TBE6-bin-02_CDS_5971

38. 3-methylbutanoyl-CoA:[acyl-carrier-protein] transferase, EC 2.3.1.0
   Isovaleryl-CoA + ACP <-> CoA + isovaleryl-ACP  (cytosol)
   Genes: TBE6-bin-02_CDS_3279

39. 3-methylbutanoyl-ACP:malonyl-[acyl-carrier-protein] C-acyltransferase (decarboxylating), EC 2.3.1.0
   H+ + Malonyl-acyl-carrierprotein- + isovaleryl-ACP -> CO2 + ACP + 5-methyl-3-oxo-hexanoyl-ACP  (cytosol)
   Genes: (TBE6-bin-02_CDS_5835 or TBE6-bin-02_CDS_4018 or TBE6-bin-02_CDS_4529) and (TBE6-bin-02_CDS_3277 or TBE6-bin-02_CDS_3673)

40. 5-methyl-3-oxo-hexanoyl-ACP:NADP+ oxidoreductase, EC 1.1.1.0
   NADPH + H+ + 5-methyl-3-oxo-hexanoyl-ACP <-> NADP + 5-methyl-3-hydroxy-hexanoyl-ACP  (cytosol)
   Genes: TBE6-bin-02_CDS_4210 or TBE6-bin-02_CDS_3546 or TBE6-bin-02_CDS_3760 or TBE6-bin-02_CDS_6087 or TBE6-bin-02_CDS_6008 or TBE6-bin-02_CDS_5785 or TBE6-bin-02_CDS_3340 or TBE6-bin-02_CDS_3278

41. 4-methyl-3-oxo-pentanoyl-ACP:NADP+ oxidoreductase, EC 1.1.1.0
   NADPH + H+ + 4-methyl-3-oxo-pentanoyl-ACP <-> NADP + 4-methyl-3-hydroxy-pentanoyl-ACP  (cytosol)
   Genes: TBE6-bin-02_CDS_4210 or TBE6-bin-02_CDS_3760 or TBE6-bin-02_CDS_3546 or TBE6-bin-02_CDS_5785 or TBE6-bin-02_CDS_6008 or TBE6-bin-02_CDS_6087 or TBE6-bin-02_CDS_3340 or TBE6-bin-02_CDS_3278

42. 4-methyl-3-oxo-hexanoyl-ACP:NADP+ oxidoreductase, EC 1.1.1.0
   NADPH + H+ + 4-methyl-3-oxo-hexanoyl-ACP <-> NADP + 4-methyl-3-hydroxy-hexanoyl-ACP  (cytosol)
   Genes: TBE6-bin-02_CDS_3546 or TBE6-bin-02_CDS_4210 or TBE6-bin-02_CDS_3760 or TBE6-bin-02_CDS_6087 or TBE6-bin-02_CDS_5785 or TBE6-bin-02_CDS_6008 or TBE6-bin-02_CDS_3340 or TBE6-bin-02_CDS_3278

43. citrate_hydroxymutase, EC 4.2.1.3
   Citrate <-> Isocitrate  (cytosol)
   Genes: TBE6-bin-02_CDS_4494

44. 7-methyl-octanoyl-ACP:malonyl-[acyl-carrier-protein] C-acyltransferase (decarboxylating), EC 2.3.1.0
   H+ + Malonyl-acyl-carrierprotein- + 7-methyl-octanoyl-ACP -> CO2 + ACP + 9-methyl-3-oxo-decanoyl-ACP  (cytosol)
   Genes: (TBE6-bin-02_CDS_3673 or TBE6-bin-02_CDS_3277) and (TBE6-bin-02_CDS_4529 or TBE6-bin-02_CDS_4018 or TBE6-bin-02_CDS_5835)

45. 9-methyl-3-oxo-decanoyl-ACP:NADP+ oxidoreductase, EC 1.1.1.0
   NADPH + H+ + 9-methyl-3-oxo-decanoyl-ACP <-> NADP + 9-methyl-3-hydroxy-decanoyl-ACP  (cytosol)
   Genes: TBE6-bin-02_CDS_3340 or TBE6-bin-02_CDS_3278 or TBE6-bin-02_CDS_3546 or TBE6-bin-02_CDS_4210 or TBE6-bin-02_CDS_3760 or TBE6-bin-02_CDS_6008 or TBE6-bin-02_CDS_5785 or TBE6-bin-02_CDS_6087

46. aminopeptidase, EC 3.4.13.18
   H2O + gly-asp-L <-> Glycine + L-Aspartate  (cytosol)
   Genes: TBE6-bin-02_CDS_5823 or (TBE6-bin-02_CDS_4941 or TBE6-bin-02_CDS_4942)

47. Gly-Phe aminopeptidase, EC 3.4.11.2
   H2O + Gly-Phe <-> Glycine + L-Phenylalanine  (cytosol)
   Genes: TBE6-bin-02_CDS_5823 or (TBE6-bin-02_CDS_4941 or TBE6-bin-02_CDS_4942)

48. aminopeptidase, EC 3.4.13.18
   H2O + L-alanylglycine <-> Glycine + L-Alanine  (cytosol)
   Genes: TBE6-bin-02_CDS_5823 or (TBE6-bin-02_CDS_4942 or TBE6-bin-02_CDS_4941)

49. Gly-Try aminopeptidase, EC 3.4.11.2
   H2O + Gly-Tyr <-> Glycine + L-Tyrosine  (cytosol)
   Genes: TBE6-bin-02_CDS_5823 or (TBE6-bin-02_CDS_4942 or TBE6-bin-02_CDS_4941)

50. aminopeptidase, EC 3.4.13.18
   H2O + Gly-Gln <-> Glycine + L-Glutamine  (cytosol)
   Genes: TBE6-bin-02_CDS_5823 or (TBE6-bin-02_CDS_4942 or TBE6-bin-02_CDS_4941)

51. Gly-Cys aminopeptidase, EC 3.4.11.2
   H2O + Gly-Cys <-> Glycine + L-Cysteine  (cytosol)
   Genes: TBE6-bin-02_CDS_5823 or (TBE6-bin-02_CDS_4941 or TBE6-bin-02_CDS_4942)

52. methionyl_aminopeptidase
   H2O + gly-glu-L <-> L-Glutamate + Glycine  (cytosol)
   Genes: TBE6-bin-02_CDS_5823 or (TBE6-bin-02_CDS_4942 or TBE6-bin-02_CDS_4941)

53. 10-Formyltetrahydrofolate:L-glutamate ligase (ADP-forming), EC 6.3.2.12, 6.3.2.17
   ATP + L-Glutamate + 10-Formyltetrahydrofolate -> ADP + Phosphate + H+ + 10-Formyl-THF-L-glutamate  (cytosol)
   Genes: TBE6-bin-02_CDS_4148 and TBE6-bin-02_CDS_4148

54. methionyl_aminopeptidase
   H2O + ala-L-glu-L <-> L-Glutamate + L-Alanine  (cytosol)
   Genes: TBE6-bin-02_CDS_5823 or (TBE6-bin-02_CDS_4941 or TBE6-bin-02_CDS_4942)

55. 4-Hydroxy-L-glutamate:2-oxoglutarate aminotransferase, EC 2.6.1.23
   2-Oxoglutarate + 4-Hydroxy-L-glutamate <-> L-Glutamate + 4-Hydroxy-2-oxoglutarate  (cytosol)
   Genes: TBE6-bin-02_CDS_3303 or TBE6-bin-02_CDS_5278 or TBE6-bin-02_CDS_2208 or TBE6-bin-02_CDS_4221 or TBE6-bin-02_CDS_5395 or TBE6-bin-02_CDS_3579

56. gamma glutamyltranspeptidase family protein, EC 2.3.2.2
   L-Glutamate + H+ + L-3-Cyanoalanine -> H2O + CO2 + gamma-Glutamyl-3-aminopropiononitrile  (cytosol)
   Genes: TBE6-bin-02_CDS_6005 or TBE6-bin-02_CDS_4267

57. ATP:L-glutamate 1-phosphotransferase, EC 2.7.2.13
   ATP + L-Glutamate + H+ <-> ADP + L-Glutamyl 1-phosphate  (cytosol)
   Genes: TBE6-bin-02_CDS_5830

58. methionyl_aminopeptidase
   H2O + ala-L-Thr-L <-> L-Alanine + L-Threonine  (cytosol)
   Genes: TBE6-bin-02_CDS_5823 or (TBE6-bin-02_CDS_4942 or TBE6-bin-02_CDS_4941)

59. aminopeptidase, EC 3.4.13.18
   H2O + Ala-Gln <-> L-Alanine + L-Glutamine  (cytosol)
   Genes: TBE6-bin-02_CDS_5823 or (TBE6-bin-02_CDS_4941 or TBE6-bin-02_CDS_4942)

60. aminopeptidase, EC 3.4.13.18
   H2O + ala-L-asp-L <-> L-Alanine + L-Aspartate  (cytosol)
   Genes: TBE6-bin-02_CDS_5823 or (TBE6-bin-02_CDS_4942 or TBE6-bin-02_CDS_4941)

61. aminopeptidase, EC 3.4.13.18
   H2O + Ala-His <-> L-Alanine + L-Histidine  (cytosol)
   Genes: TBE6-bin-02_CDS_5823 or (TBE6-bin-02_CDS_4941 or TBE6-bin-02_CDS_4942)

62. methionyl_aminopeptidase
   H2O + H+ + met-L-ala-L <-> L-Alanine + L-Methionine  (cytosol)
   Genes: TBE6-bin-02_CDS_5823 or (TBE6-bin-02_CDS_4941 or TBE6-bin-02_CDS_4942)

63. aminopeptidase, EC 3.4.13.18
   H2O + Gly-Met <-> Glycine + L-Methionine  (cytosol)
   Genes: TBE6-bin-02_CDS_5823 or (TBE6-bin-02_CDS_4941 or TBE6-bin-02_CDS_4942)

64. Gly-Leu aminopeptidase, EC 3.4.11.2
   H2O + Gly-Leu <-> Glycine + L-Leucine  (cytosol)
   Genes: TBE6-bin-02_CDS_5823 or (TBE6-bin-02_CDS_4942 or TBE6-bin-02_CDS_4941)

65. Glycodeoxycholate amidohydrolase, EC 3.5.1.24
   H2O + Glycodeoxycholate <-> Glycine + Deoxycholate  (cytosol)
   Genes: TBE6-bin-02_CDS_5677 or TBE6-bin-02_CDS_3294 or TBE6-bin-02_CDS_4110

66. methionyl_aminopeptidase
   H2O + gly-asn-L <-> Glycine + L-Asparagine  (cytosol)
   Genes: TBE6-bin-02_CDS_5823 or (TBE6-bin-02_CDS_4941 or TBE6-bin-02_CDS_4942)

67. Taurodeoxycholate amidohydrolase, EC 3.5.1.24
   H2O + Taurodeoxycholate <-> Taurine + Deoxycholate  (cytosol)
   Genes: TBE6-bin-02_CDS_4110 or TBE6-bin-02_CDS_5677 or TBE6-bin-02_CDS_3294

68. L-Histidinol:NAD+ oxidoreductase, EC 1.1.1.23
   H2O + 2 NAD + L-Histidinol <-> 2 NADH + 3 H+ + L-Histidine  (cytosol)
   Genes: TBE6-bin-02_CDS_4147

69. thiazole phosphate synthesis
   ATP + L-Tyrosine + L-Cysteine + 1-deoxy-D-xylulose5-phosphate -> H2O + CO2 + PPi + AMP + L-Alanine + 2 H+ + 4-Methyl-5--2-phosphoethyl-thiazole + 4-Hydroxy-benzylalcohol  (cytosol)
   Genes: TBE6-bin-02_CDS_5108

70. O-Succinyl-L-homoserine succinate-lyase (adding cysteine), EC 2.5.1.48
   Succinate + H+ + Cystathionine <-> L-Cysteine + O-Succinyl-L-homoserine  (cytosol)
   Genes: TBE6-bin-02_CDS_5042

71. ATP:guanidinoethyyl-methyl-phosphate phosphotransferase, EC 2.7.3.7
   ATP + Guanidinoethyl methyl phosphate <-> ADP + H+ + N'-Phosphoguanidinoethyl methyl phosphate  (cytosol)
   Genes: TBE6-bin-02_CDS_3461

72. Sulfate adenyltransferase
   H2O + ATP + GTP + Sulfate <-> Phosphate + PPi + GDP + H+ + APS  (cytosol)
   Genes: TBE6-bin-02_CDS_5048

73. AMP sulfite thioredoxin disulfide oxidoreductaseadenosine 5 phosphosulfate forming, EC 1.8.4.10
   APS + trdrd -> AMP + H+ + Sulfite + trdox  (cytosol)
   Genes: TBE6-bin-02_CDS_5049 and TBE6-bin-02_CDS_5049

74. peptide-methionine:thioredoxin-disulfide S-oxidoreductase, EC 1.8.4.12
   H2O + trdox + Peptide-L-methionine <-> trdrd + Peptide-L-methionine (R)-S-oxide  (cytosol)
   Genes: TBE6-bin-02_CDS_4190

75. O3 acetyl L serine thiosulfate 2 amino 2 carboxyethyltransferase reducing L cysteine forming, EC 2.5.1.47, 2.5.1.49
   H2S2O3 + O-Acetyl-L-serine + trdrd -> Acetate + H+ + Sulfite + L-Cysteine + trdox  (cytosol)
   Genes: TBE6-bin-02_CDS_1613 or TBE6-bin-02_CDS_4683 or TBE6-bin-02_CDS_5045

76. O3-Acetyl-L-serine acetate-lyase (adding 3,4-dihydroxypyridin-1-yl), EC 2.5.1.52
   O-Acetyl-L-serine + 3,4-Dihydroxypyridine <-> Acetate + 2 H+ + 3-(3,4-Dihydroxypyridin-1-yl)-L-alanine  (cytosol)
   Genes: TBE6-bin-02_CDS_1787

77. hydrogen peroxide reductase (thioredoxin), EC 1.11.1.-
   H2O2 + trdrd -> 2 H2O + trdox  (cytosol)
   Genes: TBE6-bin-02_CDS_3564

78. 6-methyl-octanoyl-ACP:malonyl-[acyl-carrier-protein] C-acyltransferase (decarboxylating), EC 2.3.1.0
   H+ + Malonyl-acyl-carrierprotein- + 6-methyl-octanoyl-ACP -> CO2 + ACP + 8-methyl-3-oxo-decanoyl-ACP  (cytosol)
   Genes: (TBE6-bin-02_CDS_4529 or TBE6-bin-02_CDS_5835 or TBE6-bin-02_CDS_4018) and (TBE6-bin-02_CDS_3277 or TBE6-bin-02_CDS_3673)

79. 8-methyl-3-oxo-decanoyl-ACP:NADP+ oxidoreductase, EC 1.1.1.0
   NADPH + H+ + 8-methyl-3-oxo-decanoyl-ACP <-> NADP + 8-methyl-3-hydroxy-decanoyl-ACP  (cytosol)
   Genes: TBE6-bin-02_CDS_4210 or TBE6-bin-02_CDS_3760 or TBE6-bin-02_CDS_3546 or TBE6-bin-02_CDS_6008 or TBE6-bin-02_CDS_5785 or TBE6-bin-02_CDS_6087 or TBE6-bin-02_CDS_3340 or TBE6-bin-02_CDS_3278

80. ATP:D-ribose-5-phosphate 1-phosphotransferase, EC 2.7.1.18
   ATP + H+ + ribose-5-phosphate <-> ADP + Ribose 1,5-bisphosphate  (cytosol)
   Genes: TBE6-bin-02_CDS_6138

81. 13-methyl-tetra-decanoyl-ACP:malonyl-[acyl-carrier-protein] C-acyltransferase (decarboxylating), EC 2.3.1.0
   H+ + Malonyl-acyl-carrierprotein- + 13-methyl-tetra-decanoyl-ACP -> CO2 + ACP + 15-methyl-3-oxo-hexa-decanoyl-ACP  (cytosol)
   Genes: (TBE6-bin-02_CDS_3277 or TBE6-bin-02_CDS_3673) and (TBE6-bin-02_CDS_5835 or TBE6-bin-02_CDS_4018 or TBE6-bin-02_CDS_4529)

82. 15-methyl-3-oxo-hexa-decanoyl-ACP:NADP+ oxidoreductase, EC 1.1.1.0
   NADPH + H+ + 15-methyl-3-oxo-hexa-decanoyl-ACP <-> NADP + 15-methyl-3-hydroxy-hexa-decanoyl-ACP  (cytosol)
   Genes: TBE6-bin-02_CDS_3760 or TBE6-bin-02_CDS_3546 or TBE6-bin-02_CDS_4210 or TBE6-bin-02_CDS_6087 or TBE6-bin-02_CDS_6008 or TBE6-bin-02_CDS_5785 or TBE6-bin-02_CDS_3340 or TBE6-bin-02_CDS_3278

83. 1-tetradecanoyl-sn-glycerol 3-phosphate O-acyltransferase (n-C14:0), EC 2.3.1.51
   H+ + Myristoyl-ACP + 1-tetradecanoyl-sn-glycerol 3-phosphate -> ACP + 1,2-ditetradecanoyl-sn-glycerol 3-phosphate  (cytosol)
   Genes: TBE6-bin-02_CDS_5752 or TBE6-bin-02_CDS_3764 or TBE6-bin-02_CDS_3186

84. 11-methyl-dodecanoyl-ACP:malonyl-[acyl-carrier-protein] C-acyltransferase (decarboxylating), EC 2.3.1.0
   H+ + Malonyl-acyl-carrierprotein- + 11-methyl-dodecanoyl-ACP -> CO2 + ACP + 13-methyl-3-oxo-tetra-decanoyl-ACP  (cytosol)
   Genes: (TBE6-bin-02_CDS_4018 or TBE6-bin-02_CDS_5835 or TBE6-bin-02_CDS_4529) and (TBE6-bin-02_CDS_3673 or TBE6-bin-02_CDS_3277)

85. 13-methyl-3-oxo-tetra-decanoyl-ACP:NADP+ oxidoreductase, EC 1.1.1.0
   NADPH + H+ + 13-methyl-3-oxo-tetra-decanoyl-ACP <-> NADP + 13-methyl-3-hydroxy-tetra-decanoyl-ACP  (cytosol)
   Genes: TBE6-bin-02_CDS_3546 or TBE6-bin-02_CDS_4210 or TBE6-bin-02_CDS_3760 or TBE6-bin-02_CDS_6008 or TBE6-bin-02_CDS_5785 or TBE6-bin-02_CDS_6087 or TBE6-bin-02_CDS_3340 or TBE6-bin-02_CDS_3278

86. Lactose galactohydrolase, EC 3.2.1.108, 3.2.1.23
   H2O + LACT <-> D-Glucose + Galactose  (cytosol)
   Genes: (TBE6-bin-02_CDS_5421 or TBE6-bin-02_CDS_4561) or (TBE6-bin-02_CDS_4561 or TBE6-bin-02_CDS_5421)

87. Maltodextrin glucosidase (maltopentaose)
   H2O + Maltopentaose <-> D-Glucose + Maltotetraose  (cytosol)
   Genes: TBE6-bin-02_CDS_4105

88. Maltodextrin glucosidase (maltohexaose)
   H2O + Maltohexaose <-> D-Glucose + Maltopentaose  (cytosol)
   Genes: TBE6-bin-02_CDS_4105

89. Maltodextrin glucosidase (maltotetraose)
   H2O + Maltotetraose <-> D-Glucose + Amylotriose  (cytosol)
   Genes: TBE6-bin-02_CDS_4105

90. D glucose aldose ketose isomerase, EC 5.3.1.5
   D-Glucose <-> D-Fructose  (cytosol)
   Genes: TBE6-bin-02_CDS_3249 or TBE6-bin-02_CDS_5857

91. ATP:D-fructose 6-phosphotransferase, EC 2.7.1.1, 2.7.1.4
   ATP + D-Fructose <-> ADP + H+ + D-fructose-6-phosphate  (cytosol)
   Genes: TBE6-bin-02_CDS_4495

92. D mannose 6 phosphate aldose ketose isomerase, EC 5.3.1.8
   D-mannose-6-phosphate <-> D-fructose-6-phosphate  (cytosol)
   Genes: TBE6-bin-02_CDS_4644 or TBE6-bin-02_CDS_3308

93. diphosphate D fructose 6 phosphate 1 phosphotransferase, EC 2.7.1.90
   PPi + D-fructose-6-phosphate <-> Phosphate + H+ + D-fructose-1,6-bisphosphate  (cytosol)
   Genes: TBE6-bin-02_CDS_4910

94. D glucose 6 phosphate aldose ketose isomerase, EC 5.3.1.9
   D-glucose-6-phosphate <-> D-fructose-6-phosphate  (cytosol)
   Genes: TBE6-bin-02_CDS_5857

95. Maltodextrin glucosidase (maltoheptaose)
   H2O + Maltoheptaose <-> D-Glucose + Maltohexaose  (cytosol)
   Genes: TBE6-bin-02_CDS_4105

96. beta-glucosidase (methyl-alpha-D-glucoside), EC 3.2.1.21
   H2O + alpha-Methyl-D-glucoside <-> D-Glucose + Methanol  (cytosol)
   Genes: TBE6-bin-02_CDS_3877 or TBE6-bin-02_CDS_4473

97. beta-glucosidase, EC 3.2.1.21
   H2O + beta-Methylglucoside <-> D-Glucose + Methanol  (cytosol)
   Genes: TBE6-bin-02_CDS_3877 or TBE6-bin-02_CDS_4473

98. Cyanoglycoside glucohydrolase, EC 3.2.1.21
   H2O + Cyanoglycoside <-> D-Glucose + Cyanohydrin  (cytosol)
   Genes: TBE6-bin-02_CDS_5393

99. Amylomaltase (maltohexaose), EC 2.4.1.25
   Maltose + Maltohexaose <-> D-Glucose + Maltoheptaose  (cytosol)
   Genes: TBE6-bin-02_CDS_3453 or TBE6-bin-02_CDS_4466

100. methanol hydrogen peroxide oxidoreductase, EC 1.11.1.21, 1.11.1.6, 1.11.1.7
   H2O2 + Methanol <-> 2 H2O + Formaldehyde  (cytosol)
   Genes: TBE6-bin-02_CDS_5634 or TBE6-bin-02_CDS_5006

101. formaldehyde:NAD+ oxidoreductase (mycothiol-formylating), EC 1.2.1.-, 1.2.1.66
   NAD + Formaldehyde + Mycothiol <-> NADH + H+ + S-Formylmycothiol  (cytosol)
   Genes: TBE6-bin-02_CDS_5734

102. 2 dehydropantoate formaldehyde lyase 3 methyl 2 oxobutanoate forming, EC 2.1.2.11, 4.1.2.12
   2-Dehydropantoate <-> Formaldehyde + 3-Methyl-2-oxobutanoate  (cytosol)
   Genes: TBE6-bin-02_CDS_3732 or TBE6-bin-02_CDS_3731 or TBE6-bin-02_CDS_660

103. Gal beta1 3GalNAc beta1 4Gal beta1 4Glc beta1 1Cer galactohydrolase, EC 3.2.1.23
   H2O + GA1 <-> Galactose + GA2  (cytosol)
   Genes: TBE6-bin-02_CDS_4561 or TBE6-bin-02_CDS_5421

104. rxn06752, EC 3.2.1.18
   H2O + GM2 <-> Neu5Ac + GA2  (cytosol)
   Genes: TBE6-bin-02_CDS_3877 or TBE6-bin-02_CDS_4473

105. rxn06394, EC 3.2.1.18
   Neu5Ac + LacCer <-> H2O + GM3  (cytosol)
   Genes: TBE6-bin-02_CDS_4473 or TBE6-bin-02_CDS_3877

106. rxn03467, EC 3.2.1.18
   H2O + GT1b <-> Neu5Ac + GD1b  (cytosol)
   Genes: TBE6-bin-02_CDS_4473 or TBE6-bin-02_CDS_3877

107. rxn06760, EC 3.2.1.18
   Neu5Ac + GM1 <-> H2O + GD1a  (cytosol)
   Genes: TBE6-bin-02_CDS_4473 or TBE6-bin-02_CDS_3877

108. Acylneuraminyl hydrolase, EC 3.2.1.18
   Neu5Ac + GT1b <-> H2O + GQ1  (cytosol)
   Genes: TBE6-bin-02_CDS_4473 or TBE6-bin-02_CDS_3877

109. S Adenosyl L methionine tRNA uridine 3 3 amino 3 carboxypropyltransferase, EC 2.5.1.25
   S-Adenosyl-L-methionine + tRNA uridine <-> 2 H+ + 5-Methylthioadenosine + tRNA 3-(3-amino-3-carboxypropyl)-uridine  (cytosol)
   Genes: TBE6-bin-02_CDS_4580

110. Methyltransferase, EC 2.1.1.-
   S-Adenosyl-L-methionine + Tetrahydropteroyltri-L-glutamate -> S-Adenosyl-homocysteine + H+ + 5-Methyltetrahydropteroyltri-L-glutamate  (cytosol)
   Genes: TBE6-bin-02_CDS_6025

111. Glycerophosphodiester phosphodiesterase (Glycerophosphoglycerol), EC 3.1.4.46
   H2O + Glycerophosphoglycerol -> H+ + Glycerol-3-phosphate + Glycerol  (cytosol)
   Genes: TBE6-bin-02_CDS_4658